Cardiolipin Biosynthesis CL(20:5(5Z,8Z,11Z,14Z,17Z)/18:2(9Z,12Z)/22:5(4Z,7Z,10Z,13Z,16Z)/14:0) (SMP0704863)

Organism: Rattus norvegicus
Category: Metabolite Pathway / Metabolic

Summary:
Cardiolipin (CL) is an important component of the inner mitochondrial membrane where it constitutes about 20% of the total lipid composition. It is essential for the optimal function of numerous enzymes that are involved in mitochondrial energy metabolism (Wikipedia). Cardiolipin biosynthesis occurs mainly in the mitochondria, but there also exists an alternative synthesis route for CDP-diacylglycerol that takes place in the endoplasmic reticulum. This second route may supplement this pathway. All membrane-localized enzymes are coloured dark green in the image. First, dihydroxyacetone phosphate (or glycerone phosphate) from glycolysis is used by the cytosolic enzyme glycerol-3-phosphate dehydrogenase [NAD(+)] to synthesize sn-glycerol 3-phosphate. Second, the mitochondrial outer membrane enzyme glycerol-3-phosphate acyltransferase esterifies an acyl-group to the sn-1 position of sn-glycerol 3-phosphate to form 1-acyl-sn-glycerol 3-phosphate (lysophosphatidic acid or LPA). Third, the enzyme 1-acyl-sn-glycerol-3-phosphate acyltransferase converts LPA into phosphatidic acid (PA or 1,2-diacyl-sn-glycerol 3-phosphate) by esterifying an acyl-group to the sn-2 position of the glycerol backbone. PA is then transferred to the inner mitochondrial membrane to continue cardiolipin synthesis. Fourth, magnesium-dependent phosphatidate cytidylyltransferase catalyzes the conversion of PA into CDP-diacylglycerol. Fifth, CDP-diacylglycerol--glycerol-3-phosphate 3-phosphatidyltransferase synthesizes phosphatidylglycerophosphate (PGP). Sixth, phosphatidylglycerophosphatase and protein-tyrosine phosphatase dephosphorylates PGP to form phosphatidylglycerol (PG). Last, cardiolipin synthase catalyzes the synthesis of cardiolipin by transferring a phosphatidyl group from a second CDP-diacylglycerol to PG. It requires a divalent metal cation cofactor.

References:
PMID 15057822, PMID 22673903, PMID 15489334, PMID 15632090